Escherichia coli str. K-12 substr. MG1655 (brsynth/rpExtractSink): kegg:Biosynthesis of unsaturated fatty acids
Organism: Escherichia coli K-12
3 reactions and 3 genes.
The model file names no subsystems; reactions are grouped by the subsystem or pathway that their identifiers have in BiGG, VMH, KEGG or MetaCyc, so a group may be only a fragment of its pathway.

reaction | equation | compartment | EC | gene rule | PMID
R1942C634 | H(+) + R-3-Hydroxyoctadecanoyl-acyl-carrierprotein- -> H2O + (2E)-Octadecenoyl-[acp] | cytoplasm | 2.3.1.-, 4.2.1.-, 4.2.1.61 | FABA_ECOLI or FABZ_ECOLI | -
R6F6150A9 | H2O + octadecanoyl-CoA -> H(+) + CoA + octadecanoate | cytoplasm | 3.1.2.2 | TESB_ECOLI | -
R8E3F7F8D | H2O + hexadecanoyl-CoA -> H(+) + hexadecanoate + CoA | cytoplasm | 3.1.2.2, 3.1.2.22 | TESB_ECOLI | -

Genes: FABA_ECOLI, FABZ_ECOLI, TESB_ECOLI